De Novo Triacylglycerol Biosynthesis TG(8:0/i-17:0/18:0) (PW147655)

Organism: Mus musculus
Category: Metabolic
Propagated by homology from PW038572

Reactions among these elements:
1. Dihydroxyacetone phosphate + NADH => Glycerol 3-phosphate + NAD; catalyst: Glycerol-3-phosphate dehydrogenase [NAD(+)], cytoplasmic (Gpd1)
2. Octanoyl-CoA + Glycerol 3-phosphate => Coenzyme A + LysoPA(8:0/0:0); catalyst: Glycerol-3-phosphate acyltransferase (Gpam)
3. LysoPA(8:0/0:0) + Isoheptadecanoyl-CoA => Coenzyme A + PA(8:0/i-17:0); catalyst: 1-Acyl-sn-glycerol-3-phosphate acyltransferase (Agpat2)
4. PA(8:0/i-17:0) + Water => DG(8:0/i-17:0/0:0) + Phosphate; catalyst: Phosphatidate phosphatase (Lpin1)
5. DG(8:0/i-17:0/0:0) + Stearoyl-CoA => TG(8:0/i-17:0/18:0) + Coenzyme A; catalyst: Diacylglycerol O-acyltransferase

Proteins:
Glycerol-3-phosphate dehydrogenase [NAD(+)], cytoplasmic (Gpd1, P13707)

Metabolites:
Coenzyme A; DG(8:0/i-17:0/0:0); Dihydroxyacetone phosphate; Glycerol 3-phosphate; Hydrogen Ion; Isoheptadecanoyl-CoA; LysoPA(8:0/0:0); NAD; NADH; Octanoyl-CoA; PA(8:0/i-17:0); Phosphate; Stearoyl-CoA; TG(8:0/i-17:0/18:0); Water

Description:
A triglyceride (TG, triacylglycerol, TAG, or triacylglyceride) is an ester derived from glycerol and three fatty acids. Triglycerides are the main constituents of body fat in humans and other animals, as well as vegetable fat. They are also present in the blood to enable the bidirectional transference of adipose fat and blood glucose from the liver, and are a major component of human skin oils. (Wikipedia) De novo biosynthesis of triglycerides is also known as the phosphatidic acid pathway, and it is mainly associated with the liver and adipose tissue. All membrane-localized enzymes are coloured dark green in the image. First, dihydroxyacetone phosphate (or glycerone phosphate) from glycolysis is used by the cytosolic enzyme glycerol-3-phosphate dehydrogenase [NAD(+)] to synthesize sn-glycerol 3-phosphate. Second, the mitochondrial outer membrane enzyme glycerol-3-phosphate acyltransferase esterifies an acyl-group to the sn-1 position of sn-glycerol 3-phosphate to form 1-acyl-sn-glycerol 3-phosphate (lysophosphatidic acid or LPA). The next three steps are localized to the endoplasmic reticulum membrane. The enzyme 1-acyl-sn-glycerol-3-phosphate acyltransferase converts LPA into phosphatidic acid (1,2-diacyl-sn-glycerol 3-phosphate) by esterifying an acyl-group to the sn-2 position of the glycerol backbone. Next, magnesium-dependent phosphatidate phosphatase catalyzes the conversion of phosphatidic acid into diacylglycerol. Last, the enzyme diacylglycerol O-acyltransferase synthesizes triacylglycerol from diacylglycerol and a fatty acyl-CoA.